Retinol metabolism in Levilactobacillus brevis
Subsystem of Lactobacillus brevis DmCS_003 (Tjmoutinho/Lactobacillus), a genome-scale metabolic model of Levilactobacillus brevis. It holds 4 reactions and 7 genes.
The model file names no subsystems; reactions are grouped by the subsystem or pathway that their identifiers have in BiGG, VMH, KEGG or MetaCyc, so a group may be only a fragment of its pathway.

1. Palmitoyl-CoA:retinol O-acyltransferase, EC 2.3.1.76
   Palmitoyl-CoA + Retinol <-> CoA + Retinol palmitate  (cytosol)
   Genes: 1580__SBML_DOT2SBML_DOT__peg_._570

2. Acyl-CoA:retinol O-acyltransferase, EC 2.3.1.76
   Retinol + Acyl-CoA <-> CoA + H+ + Retinyl ester  (cytosol)
   Genes: 1580__SBML_DOT2SBML_DOT__peg_._570

3. Retinol:NAD+ oxidoreductase, EC 1.1.1.1, 1.1.1.105
   NAD + Retinol <-> NADH + H+ + Retinal  (cytosol)
   Genes: 1580__SBML_DOT2SBML_DOT__peg_._1068 or 1580__SBML_DOT2SBML_DOT__peg_._1690 or 1580__SBML_DOT2SBML_DOT__peg_._1839 or 1580__SBML_DOT2SBML_DOT__peg_._2080 or 1580__SBML_DOT2SBML_DOT__peg_._231 or 1580__SBML_DOT2SBML_DOT__peg_._384

4. Palmitoyl-CoA:retinol O-acyltransferase, EC 2.3.1.76
   Palmitoyl-CoA + 11-cis-Retinol <-> CoA + 11-cis-Retinyl palmitate  (cytosol)
   Genes: 1580__SBML_DOT2SBML_DOT__peg_._570